Path2Models BMID000000140826: Ubiquinone and other terpenoid-quinone biosynthesis
Organism: Halothiobacillus neapolitanus (strain ATCC 23641 / c2)
20 reactions and 11 genes.
The model assigns no subsystems; reactions are grouped by the KEGG pathway of their KEGG reaction, so a group may be only a fragment of its pathway. Arrows are two-way because the pipeline did not curate directions.

- H(+) + 2-methoxy-6-(all-trans-octaprenyl)phenol + S-adenosyl-L-homocysteine <-> S-adenosyl-L-methionine + 3-(all-trans-octaprenyl)benzene-1,2-diol in the intracellular. S-adenosyl-L-methionine:3-(all-trans-octaprenyl)benzene-1,2-diol 2-O-methyltransferase (EC 2.1.1.222, 2.1.1.64), encoded by Hneap_1347 or MetaCyc_GIVV_1391_MONOMER.
- 3-(all-trans-octaprenyl)benzene-1,2-diol + H2O + NADP(+) <-> H(+) + 2-octaprenylphenol + dioxygen + NADPH in the intracellular. R04987 (EC 1.14.13.-), encoded by Hneap_1186 or MetaCyc_GIVV_1227_MONOMER.
- H(+) + 4-hydroxy-3-octaprenylbenzoate <-> CO(2) + 2-octaprenylphenol in the intracellular. 3-octaprenyl-4-hydroxybenzoate carboxy-lyase (EC 4.1.1.-), no gene assigned.
- H2O + NADP(+) + 2-Polyprenyl-6-hydroxyphenol <-> H(+) + dioxygen + 2-Polyprenylphenol + NADPH in the intracellular. 2-polyprenylphenol,NADPH:oxygen oxidoreductase (6-hydroxylating), encoded by Hneap_1186.
- H2O + 2-Polyprenyl-6-methoxy-1,4-benzoquinone <-> dioxygen + 2-Polyprenyl-6-methoxyphenol in the intracellular. R08773 (EC 1.14.13.-), encoded by Hneap_0893.
- H(+) + S-adenosyl-L-homocysteine + 2-Polyprenyl-6-methoxyphenol <-> S-adenosyl-L-methionine + 2-Polyprenyl-6-hydroxyphenol in the intracellular. S-adenosyl-L-methionine:3-polyprenylcatechol 1-O-methyltransferase (EC 2.1.1.222), encoded by Hneap_1347.
- S-adenosyl-L-homocysteine + Ubiquinone <-> S-adenosyl-L-methionine + 2-Polyprenyl-3-methyl-5-hydroxy-6-methoxy-1,4-benzoquinone in the intracellular. R08781 (EC 2.1.1.114, 2.1.1.64), encoded by Hneap_1347.
- H2O + NADP(+) + 2-Polyprenyl-3-methyl-5-hydroxy-6-methoxy-1,4-benzoquinone <-> H(+) + dioxygen + NADPH + 2-Polyprenyl-3-methyl-6-methoxy-1,4-benzoquinone in the intracellular. R08775 (EC 1.14.13.-), encoded by Hneap_0892.
- S-adenosyl-L-homocysteine + 2-Polyprenyl-3-methyl-6-methoxy-1,4-benzoquinone <-> S-adenosyl-L-methionine + 2-Polyprenyl-6-methoxy-1,4-benzoquinone in the intracellular. R08774 (EC 2.1.1.201), encoded by Hneap_1326.
- H(+) + S-adenosyl-L-homocysteine + Ubiquinone-8 <-> S-adenosyl-L-methionine + 5-hydroxy-6-methoxy-3-methyl-2-octaprenyl-1,4-benzoquinone in the intracellular. R05614 (EC 2.1.1.64), encoded by Hneap_1347.
- H2O + NADP(+) + 5-hydroxy-6-methoxy-3-methyl-2-octaprenyl-1,4-benzoquinone <-> H(+) + dioxygen + NADPH + 2-Octaprenyl-3-methyl-6-methoxy-1,4-benzoquinone in the intracellular. 2-Octaprenyl-3-methyl-6-methoxy-1,4-benzoquinone ,NADPH2:oxygen oxidoreductase (EC 1.14.13.-), encoded by Hneap_0892.
- H(+) + S-adenosyl-L-homocysteine + 2-Octaprenyl-3-methyl-6-methoxy-1,4-benzoquinone <-> S-adenosyl-L-methionine + 6-methoxy-2-octaprenyl-1,4-benzoquinone in the intracellular. methyltransferase (EC 2.1.1.163, 2.1.1.201), encoded by Hneap_1326.
- 2-methoxy-6-(all-trans-octaprenyl)phenol + dioxygen + NADPH <-> 6-methoxy-2-octaprenyl-1,4-benzoquinone + H2O + NADP(+) in the intracellular. R04989 (EC 1.14.13.-), encoded by Hneap_0893.
- H(+) + Phylloquinone + S-adenosyl-L-homocysteine <-> S-adenosyl-L-methionine + demethylphylloquinone in the intracellular. R06859 (EC 2.1.1.163), encoded by Hneap_1326.
- H(+) + S-adenosyl-L-homocysteine + Menaquinone <-> S-adenosyl-L-methionine + 2-Demethylmenaquinone in the intracellular. S-adenosyl-L-methione:demethylmenaquinone methyltransferase (EC 2.1.1.163), encoded by Hneap_1326.
- 2-oxoglutarate + L-tyrosine zwitterion <-> 3-(4-hydroxyphenyl)pyruvate + L-glutamate in the intracellular. L-tyrosine:2-oxoglutarate aminotransferase (EC 2.6.1.1, 2.6.1.5, 2.6.1.57, 2.6.1.9), encoded by Hneap_0353 or Hneap_0768 or Hneap_1335.
- H(+) + diphosphate(3-) + 4-Hydroxy-3-polyprenylbenzoate <-> 4-hydroxybenzoate + all-trans-Polyprenyl diphosphate in the intracellular. Polyisopentenylpyrolinate:4-hydroxybenzoate nonaprenyltransferase (EC 2.5.1.-, 2.5.1.39), encoded by Hneap_1018.
- 4-hydroxybenzoate + all-trans-Octaprenyl diphosphate <-> diphosphate(3-) + 4-hydroxy-3-octaprenylbenzoate in the intracellular. all-trans-octaprenyl-diphosphate:4-hydroxybenzoate 3-octaprenyltransferase (EC 2.5.1.-, 2.5.1.39), encoded by Hneap_1018.
- all-trans-Hexaprenyl diphosphate + 4-hydroxybenzoate <-> diphosphate(3-) + 3-hexaprenyl-4-hydroxybenzoate in the intracellular. R05616 (EC 2.5.1.-, 2.5.1.39), no gene assigned.
- H(+) + diphosphate(3-) + nonaprenyl-4-hydroxybenzoate <-> 4-hydroxybenzoate + Solanesyl diphosphate in the intracellular. solanesyl-diphosphate:4-hydroxybenzoate nonaprenyltransferase (EC 2.5.1.39), no gene assigned.

Genes: Hneap_1347, MetaCyc_GIVV_1391_MONOMER, Hneap_1186, MetaCyc_GIVV_1227_MONOMER, Hneap_1018, Hneap_1326, Hneap_0893, Hneap_0892, Hneap_0353, Hneap_0768, Hneap_1335